Histidine metabolism in an organism or community that the file does not name
Subsystem of lane121s003996_shovill (franciscozorrilla/soil_auxo), a genome-scale metabolic model of an organism or community that the file does not name. It holds 6 reactions and 6 genes.
The model file names no subsystems; reactions are grouped by the subsystem or pathway that their identifiers have in BiGG, VMH, KEGG or MetaCyc, so a group may be only a fragment of its pathway.

reaction | equation | compartment | EC | gene rule | PMID
Histidinol-phosphatase | H2O + L-Histidinol phosphate -> L-Histidinol + Phosphate | cytosol | 3.1.3.15 | contig00013_64 | -
Histidinol dehydrogenase | H2O + L-Histidinol + 2 NAD+ -> 3 H+ + L-Histidine + 2 NADH | cytosol | 1.1.1.23 | contig00001_379 | -
1-(5-phosphoribosyl)-5-[(5-phosphoribosylamino)methylideneamino)imidazole-4-carboxamide isomerase | 1-(5-Phosphoribosyl)-5-[(5-phosphoribosylamino)methylideneamino]imidazole-4-carboxamide <-> 5-[(5-phospho-1-deoxyribulos-1-ylamino)methylideneamino]-1-(5-phosphoribosyl)imidazole-4-carboxamide | cytosol | 5.3.1.16 | contig00001_376 | -
Phosphoribosylpyrophosphate synthetase | ATP + Alpha-D-Ribose 5-phosphate <-> AMP + H+ + 5-Phospho-alpha-D-ribose 1-diphosphate | cytosol | 2.7.6.1 | contig00017_32 | -
ATP phosphoribosyltransferase | ATP + 5-Phospho-alpha-D-ribose 1-diphosphate -> Diphosphate + 1-(5-Phosphoribosyl)-ATP | cytosol | 2.4.2.17 | contig00001_380 | -
Phosphoribosyl-ATP pyrophosphatase | H2O + 1-(5-Phosphoribosyl)-ATP -> H+ + Diphosphate + 1-(5-Phosphoribosyl)-AMP | cytosol | 3.6.1.31 | contig00001_374 | -

Genes: contig00001_380, contig00001_379, contig00013_64, contig00001_374, contig00001_376, contig00017_32